Arachidonic acid metabolism in Enterococcus faecium DO
Subsystem of Path2Models BMID000000142785, a genome-scale metabolic model of Enterococcus faecium DO. It holds 2 reactions and 1 gene.
The model assigns no subsystems; reactions are grouped by the KEGG pathway of their KEGG reaction, so a group may be only a fragment of its pathway. Arrows are two-way because the pipeline did not curate directions.

1. Glutathione: 15-HPETE oxidoreductase, EC 1.11.1.9
   15(S)-HPETE(1-) + 2 glutathione <-> glutathione disulfide(2-) + H2O + 15(S)-HETE(1-)  (intracellular)
   Genes: HMPREF0351_10469

2. Glutathione: 5-HPETE oxidoreductase, EC 1.11.1.9
   2 glutathione + 5(S)-HPTE <-> glutathione disulfide(2-) + H2O + 5-hydroxy-6E,8Z,11Z,14Z-icosatetraenoate  (intracellular)
   Genes: HMPREF0351_10469